One subsystem of Lactobacillus kisonensis F0435 (Tjmoutinho/Lactobacillus), a genome-scale metabolic model of Lentilactobacillus kisonensis F0435: 8 reactions and 8 genes.
The model file names no subsystems; reactions are grouped by the subsystem or pathway that their identifiers have in BiGG, VMH, KEGG or MetaCyc, so a group may be only a fragment of its pathway.

- 2-Oxoglutarate + L-histidinol-phosphate ⇌ L-Glutamate + imidazole acetol-phosphate in the cytosol. 5-Amino-2-oxopentanoate:2-oxoglutarate aminotransferase (EC 2.6.1.9), encoded by 797516_._3_._peg_._881.
- L-Glutamate + Formamide → H2O + N-Formimino-L-glutamate in the cytosol. N-Formimino-L-glutamate formiminohydrolase (EC 3.5.3.8), encoded by 797516_._3_._peg_._1783.
- L-Glutamate + 5-Formiminotetrahydrofolate ⇌ Tetrahydrofolate + N-Formimino-L-glutamate in the cytosol. 5-Formiminotetrahydrofolate:L-glutamate N-formiminotransferase (EC 2.1.2.5), encoded by 797516_._3_._peg_._1487.
- NAD + L-Histidinol ⇌ NADH + H+ + L-Histidinal in the cytosol. L-Histidinol:NAD+ oxidoreductase (EC 1.1.1.23), encoded by 797516_._3_._peg_._2377 or 797516_._3_._peg_._2377.
- H2O + NAD + L-Histidinal → NADH + 2 H+ + L-Histidine in the cytosol. L-Histidinal:NAD+ oxidoreductase (EC 1.1.1.23), encoded by 797516_._3_._peg_._2377 or 797516_._3_._peg_._2377.
- H2O + Anserine ⇌ beta-Alanine + 1-Methylhistidine in the cytosol. beta-Alanyl-N(pai)-methyl-L-histidine hydrolase (EC 3.4.13.20, 3.4.13.5), encoded by 797516_._3_._peg_._2521 or 797516_._3_._peg_._2522.
- H2O + N-Formyl-L-aspartate ⇌ L-Aspartate + Formate in the cytosol. N-Formyl-L-aspartate amidohydrolase (EC 3.5.1.15, 3.5.1.8), encoded by 797516_._3_._peg_._2971.
- D-erythro-imidazol-glycerol-phosphate → H2O + imidazole acetol-phosphate in the cytosol. D-erythro-1-(Imidazol-4-yl)glycerol 3-phosphate hydro-lyase (EC 4.2.1.19), encoded by 797516_._3_._peg_._2279.

Genes: 797516_._3_._peg_._881, 797516_._3_._peg_._2377, 797516_._3_._peg_._2521, 797516_._3_._peg_._2522, 797516_._3_._peg_._2971, 797516_._3_._peg_._1783, 797516_._3_._peg_._2279, 797516_._3_._peg_._1487

Subsystem: Histidine metabolism